Generated by homology with MetaCyc database (JunGeng/Microbiota-D3): thiamine formation from pyrithiamine and oxythiamine (yeast)
Organism: Veillonella parvula DSM 2008
3 reactions and 3 genes.

reaction | equation | compartment | EC | gene rule | PMID
HMP kinase;4-amino-2-methyl-5-hydroxymethylpyrimidine kinase;hydroxymethylpyrimidine (HMP) kinase | ATP + 4-amino-2-methyl-5-pyrimidinemethanol => ADP + 4-amino-2-methyl-5-(phosphooxymethyl)pyrimidine + H+ | system | 2.7.1.49 | thiE [WP_004698376.1] or thiD [WP_012863886.1] | -
4-amino-2-methyl-5-phosphomethylpyrimidine kinase;HMP-P kinase;4-amino-2-methyl-5-hydroxymethylpyrimidine phosphate kinase;hydroxymethylpyrimidine phosphate (HMP-P) kinase | 4-amino-2-methyl-5-(phosphooxymethyl)pyrimidine + ATP => ADP + 4-amino-2-methyl-5-(diphosphooxymethyl)pyrimidine | system | 2.7.4.7 | thiE [WP_004698376.1] or thiD [WP_012863886.1] | -
TMP diphosphorylase;thiamine-phosphate diphosphorylase;thiamine monophosphate pyrophosphorylase;thiamine phosphate synthase | 4-amino-2-methyl-5-(diphosphooxymethyl)pyrimidine + H+ + 4-methyl-5-(2-phosphooxyethyl)thiazole => diphosphate + thiamine phosphate | system | 2.5.1.3 | thiE [WP_004698376.1] or thiM [WP_012863887.1] | -